De Novo Triacylglycerol Biosynthesis TG(22:0/a-15:0/a-13:0) (PW163063)

Organism: Bos taurus
Category: Metabolic
Propagated by homology from PW037277

Summary
A triglyceride (TG, triacylglycerol, TAG, or triacylglyceride) is an ester derived from glycerol and three fatty acids. Triglycerides are the main constituents of body fat in humans and other animals, as well as vegetable fat. They are also present in the blood to enable the bidirectional transference of adipose fat and blood glucose from the liver, and are a major component of human skin oils. (Wikipedia) De novo biosynthesis of triglycerides is also known as the phosphatidic acid pathway, and it is mainly associated with the liver and adipose tissue. All membrane-localized enzymes are coloured dark green in the image. First, dihydroxyacetone phosphate (or glycerone phosphate) from glycolysis is used by the cytosolic enzyme glycerol-3-phosphate dehydrogenase [NAD(+)] to synthesize sn-glycerol 3-phosphate. Second, the mitochondrial outer membrane enzyme glycerol-3-phosphate acyltransferase esterifies an acyl-group to the sn-1 position of sn-glycerol 3-phosphate to form 1-acyl-sn-glycerol 3-phosphate (lysophosphatidic acid or LPA). The next three steps are localized to the endoplasmic reticulum membrane. The enzyme 1-acyl-sn-glycerol-3-phosphate acyltransferase converts LPA into phosphatidic acid (1,2-diacyl-sn-glycerol 3-phosphate) by esterifying an acyl-group to the sn-2 position of the glycerol backbone. Next, magnesium-dependent phosphatidate phosphatase catalyzes the conversion of phosphatidic acid into diacylglycerol. Last, the enzyme diacylglycerol O-acyltransferase synthesizes triacylglycerol from diacylglycerol and a fatty acyl-CoA.

Proteins
Glycerol-3-phosphate dehydrogenase [NAD(+)], cytoplasmic (GPD1, Q5EA88)

Metabolites
Anteisopentadecanoyl-CoA; Anteisotridecanoyl-CoA; Coenzyme A; DG(22:0/a-15:0/0:0); Dihydroxyacetone phosphate; Docosanoyl-CoA; Glycerol 3-phosphate; Hydrogen Ion; LysoPA(22:0/0:0); NAD; NADH; PA(22:0/a-15:0); Phosphate; TG(22:0/a-15:0/a-13:0); Water

Reactions among these elements
1. Dihydroxyacetone phosphate + NADH => Glycerol 3-phosphate + NAD; enzyme: Glycerol-3-phosphate dehydrogenase [NAD(+)], cytoplasmic (GPD1)
2. Docosanoyl-CoA + Glycerol 3-phosphate => Coenzyme A + LysoPA(22:0/0:0); enzyme: Glycerol-3-phosphate acyltransferase (GNPAT)
3. LysoPA(22:0/0:0) + Anteisopentadecanoyl-CoA => Coenzyme A + PA(22:0/a-15:0); enzyme: 1-Acyl-sn-glycerol-3-phosphate acyltransferase (AGPAT1)
4. PA(22:0/a-15:0) + Water => DG(22:0/a-15:0/0:0) + Phosphate; enzyme: Phosphatidate phosphatase
5. DG(22:0/a-15:0/0:0) + Anteisotridecanoyl-CoA => TG(22:0/a-15:0/a-13:0) + Coenzyme A; enzyme: Diacylglycerol O-acyltransferase